Alternate Carbon Metabolism in an organism or community that the file does not name (part 2 of 2)
Subsystem of SRR9220502.asm1 (Gibbons-Lab/2021_microbiome_course_data), a genome-scale metabolic model of an organism or community that the file does not name. It holds 207 reactions and 245 genes.
The model file names no subsystems; reactions are grouped by the subsystem or pathway that their identifiers have in BiGG, VMH, KEGG or MetaCyc, so a group may be only a fragment of its pathway.

- L-Ribulose 5-phosphate <=> D-Xylulose 5-phosphate in the cytosol. L-ribulose-phosphate 4-epimerase (EC 5.1.3.4), encoded by k141_108_87 or k141_123_192 or k141_25_153 or k141_94_102. Rhea 22368, 22369; KEGG R05850; MetaNetX MNXR103434.
- L-ascorbate-6-phosphate + H2O => 3-keto-L-gulonate-6-phosphate + H+ in the cytosol. L-ascorbate 6-phosphate lactonase (EC 3.1.1.-), encoded by k141_123_186. Rhea 28803, 28804; KEGG R07677; MetaNetX MNXR138067.
- 3-keto-L-gulonate-6-phosphate + H+ => CO2 + L-Xylulose 5-phosphate in the cytosol. 3-keto-L-gulonate 6-phosphate decarboxylase (EC 4.1.1.85), encoded by k141_123_190 or k141_94_104. Rhea 14353, 14354; KEGG R07125; MetaNetX MNXR100935.
- L-Xylulose 5-phosphate => L-Ribulose 5-phosphate in the cytosol. L-xylulose 5-phosphate 3-epimerase (EC 5.-.-.-, 5.1.3.22), encoded by k141_123_191 or k141_94_103. Rhea 18497, 18498; KEGG R03244; MetaNetX MNXR105224.
- 6-Phospho-beta-D-glucosyl-(1,4)-D-glucose + H2O => D-Glucose 6-phosphate + D-Glucose in the cytosol. 6-phospho-beta-glucosidase, encoded by k141_30_236 or k141_35_254 or k141_35_455. MetaNetX MNXR96242.
- Cyclic diguanosine monophosphate + H2O => 5-Phosphoguanylyl(3->5)guanosine + H+ in the cytosol. 3,5-cyclic-nucleotide phosphodiesterase, encoded by k141_100_169 or k141_100_32 or k141_116_237 or k141_117_32 or k141_16_5 or k141_30_139 or k141_72_123 or k141_94_157 or k141_94_166. MetaNetX MNXR96524.
- Trans-Cinnamate + H+ + NADH + O2 => Cis-3-(3-carboxyethenyl)-3,5-cyclohexadiene-1,2-diol + NAD+ in the cytosol. Cinnamate dioxygenase (EC 1.14.12.19), encoded by k141_116_276 and k141_116_277 and k141_116_278 and k141_116_280. Rhea 25058, 25059; KEGG R06783; MetaNetX MNXR96722.
- Cis-3-(3-carboxyethenyl)-3,5-cyclohexadiene-1,2-diol + NAD+ => 2,3-dihydroxicinnamic acid + H+ + NADH in the cytosol. 2,3-dihydroxycinnamate dehydrogenase (EC 1.3.1.87), encoded by k141_116_279. Rhea 25066, 25067; KEGG R06785; MetaNetX MNXR97378.
- Cytidine + H2O => Cytosine + D-Ribose in the cytosol. Cytidine hydrolase (EC 3.2.2.3, 3.2.2.8), encoded by k141_100_90 or k141_108_57 or k141_118_81. Rhea 27958, 27959; KEGG R02137; MetaNetX MNXR97040.
- 2,3-diaminopropionate + H2O + H+ => 2 Ammonium + Pyruvate in the cytosol. 2,3-diaminopropionate amonnia lyase (EC 4.3.1.15), encoded by k141_35_284. Rhea 22084, 22085; KEGG R00195; MetaNetX MNXR97138.
- Diacetylchitobiose-6-phosphate + H2O => N-Acetyl-D-glucosamine 6-phosphate + N-Acetyl-D-glucosamine in the cytosol. Diacetylchitobiose-6-phosphate hydrolase, encoded by k141_30_236. MetaNetX MNXR96671.
- 2,5-diketo-D-gluconate + H+ + NADPH => 2-Dehydro-L-gulonate + NADP+ in the cytosol. 2,5-diketo-D-gluconate reductase, encoded by k141_35_112 or k141_41_32. MetaNetX MNXR97489.
- 2-Dehydro-L-gulonate + H+ + NADH => D-Gluconate + NAD+ in the cytosol. 2-Dehydro-L-gulonate reductase to gluconate (NADH), encoded by k141_94_132. MetaNetX MNXR94785.
- 2-Dehydro-L-gulonate + H+ + NADPH => D-Gluconate + NADP+ in the cytosol. 2-Dehydro-L-gulonate reductase to gluconate (NADPH), encoded by k141_94_132. MetaNetX MNXR94786.
- 2-Dehydro-L-gulonate + H+ + NADH => L-Idonate + NAD+ in the cytosol. 2-dehydro-L-gulonate reductase (NADH), encoded by k141_94_132. MetaNetX MNXR94787.
- 2-Dehydro-L-gulonate + H+ + NADPH => L-Idonate + NADP+ in the cytosol. 2-dehydro-L-gulonate reductase (NADPH), encoded by k141_94_132. MetaNetX MNXR94788.
- 2,5-diketo-D-gluconate + H+ + NADH => 5-Dehydro-D-gluconate + NAD+ in the cytosol. 2,5-diketo-D-gluconate reductase (NADH), encoded by k141_94_132. Rhea 30103, 30104; MetaNetX MNXR97490.
- 2,5-diketo-D-gluconate + H+ + NADPH => 5-Dehydro-D-gluconate + NADP+ in the cytosol. 2,5-diketo-D-gluconate reductase (NADPH) (EC 1.1.1.215), encoded by k141_94_132. Rhea 27634, 27635; KEGG R08879; MetaNetX MNXR97491.
- ATP + Deoxyribose => 2-Deoxy-D-ribose 5-phosphate + ADP + H+ in the cytosol. Deoxyribokinase (EC 2.7.1.15), encoded by k141_1_5 or k141_49_4 or k141_81_14. KEGG R02750; MetaNetX MNXR97781.
- 2-Deoxy-D-ribose 5-phosphate => Acetaldehyde + Glyceraldehyde 3-phosphate in the cytosol. Deoxyribose-phosphate aldolase (EC 4.1.2.4), encoded by k141_108_3. Rhea 12821, 12822; KEGG R01066; MetaNetX MNXR97787.
- 2-Deoxy-D-ribose 1-phosphate <=> 2-Deoxy-D-ribose 5-phosphate in the cytosol. Phosphopentomutase 2 (deoxyribose) (EC 5.4.2.7), encoded by k141_108_5. Rhea 25205, 25206; KEGG R02749; MetaNetX MNXR103116.
- D-tartrate => H2O + Oxaloacetate in the cytosol. D(-)-tartrate dehydratase (EC 4.2.1.81), encoded by k141_123_119 or k141_30_358 or k141_35_404. Rhea 18289, 18290; KEGG R00340; MetaNetX MNXR97802.
- D-Fructose 1-phosphate + H2O => D-Fructose + Phosphate in the cytosol. D-fructose 1-phosphate phosphatase, encoded by k141_116_43 or k141_35_477 or k141_49_59 or k141_54_67.
- L-Fucose <=> L-fuculose in the cytosol. L-fucose isomerase (EC 5.3.1.3), encoded by k141_35_366. MetaNetX MNXR99468.
- ATP + L-fuculose => ADP + L-Fuculose 1-phosphate + H+ in the cytosol. L-fuculokinase (EC 2.7.1.51), encoded by k141_35_365. Rhea 12376, 12377; KEGG R03241; MetaNetX MNXR99469.
- H2O + Sucrose 6-phosphate => D-Fructose + D-Glucose 6-phosphate in the cytosol. Beta-fructofuranosidase (EC 3.2.1.26), encoded by k141_116_99. KEGG R03921; MetaNetX MNXR99590.
- ATP + D-Fructose 1-phosphate => ADP + D-Fructose 1,6-bisphosphate + H+ in the cytosol. Fructose-1-phosphate kinase (EC 2.7.1.56), encoded by k141_100_84. Rhea 14213, 14214; MetaNetX MNXR99652.
- Glycerol 2-phosphate + H2O => Glycerol + Phosphate in the cytosol. Glycerol-2-phosphate phosphatase (EC 3.1.3.19), encoded by k141_116_271. Rhea 13105, 13106; KEGG R01043; MetaNetX MNXR99852.
- Glycerol 2-phosphate + H2O => Glycerol + Phosphate in the periplasm. Glycerol 2-phosphate phosphatase (periplasmic) (EC 3.1.3.19), encoded by k141_123_50 or k141_127_113. Rhea 13105, 13106; KEGG R01043; MetaNetX MNXR99852.
- D-Galactarate => 5-Dehydro-4-deoxy-D-glucarate + H2O in the cytosol. Galactarate dehydratase (EC 4.2.1.42), encoded by k141_30_389 or k141_35_4. Rhea 16005, 16006; KEGG R05608; MetaNetX MNXR99955.
- 5-Dehydro-4-deoxy-D-glucarate => 2-Hydroxy-3-oxopropanoate + Pyruvate in the cytosol. 5-dehydro-4-deoxyglucarate aldolase (EC 4.1.2.20), encoded by k141_35_6. Rhea 27726, 27727; KEGG R02754; MetaNetX MNXR100219.
- Hydroxypyruvate <=> 2-Hydroxy-3-oxopropanoate in the cytosol. Hydroxypyruvate isomerase (EC 5.3.1.22), encoded by k141_69_38. Rhea 11952, 11953; KEGG R01394; MetaNetX MNXR100692.
- 2-Hydroxy-3-oxopropanoate + H+ + NADH <=> (R)-Glycerate + NAD+ in the cytosol. Tartronate semialdehyde reductase (EC 1.1.1.60), encoded by k141_35_7 or k141_69_37. Rhea 18845, 18846; KEGG R01745; MetaNetX MNXR100682.
- L-Galactonate + NAD+ => H+ + NADH + D-Tagaturonate in the cytosol. L-galactonate oxidoreductase (EC 1.1.1.), encoded by k141_65_20. Rhea 30183, 30184; MetaNetX MNXR99956.
- D-Galacturonate <=> D-Tagaturonate in the cytosol. Glucuronate isomerase (D-galacturonate) (EC 5.3.1.12), encoded by k141_35_35. KEGG R01983; MetaNetX MNXR100469.
- D-Altronate + NAD+ <=> H+ + NADH + D-Tagaturonate in the cytosol. Tagaturonate reductase (EC 1.1.1.58), encoded by k141_31_26. Rhea 17813, 17814; KEGG R02555; MetaNetX MNXR104710.
- D-Galactonate => 2-Dehydro-3-deoxy-D-galactonate + H2O in the cytosol. Galactonate dehydratase (EC 4.2.1.140, 4.2.1.6), encoded by k141_49_64. Rhea 18649, 18650; KEGG R03033; MetaNetX MNXR99957.
- 2-Dehydro-3-deoxy-D-galactonate + ATP => 2-Dehydro-3-deoxy-D-galactonate 6-phosphate + ADP + H+ in the cytosol. 2-dehydro-3-deoxygalactonokinase (EC 2.7.1.178, 2.7.1.58), encoded by k141_49_62. Rhea 16525, 16526; KEGG R03387; MetaNetX MNXR97213.
- Beta D-Galactose => D-Galactose in the periplasm. Aldose-1-epimerase (EC 5.1.3.3), encoded by k141_33_7. Rhea 28675, 28676; MetaNetX MNXR99987.
- H2O + Melibiose => D-Galactose + D-Glucose in the cytosol. A-galactosidase (melibiose) (EC 3.2.1.22), encoded by k141_123_116 or k141_127_94 or k141_54_71. MetaNetX MNXR138470.
- ATP + D-Galactose <=> ADP + Alpha-D-Galactose 1-phosphate + H+ in the cytosol. Galactokinase (EC 2.7.1.6), encoded by k141_100_205 or k141_33_8. Rhea 13553, 13554; KEGG R01092; MetaNetX MNXR99985.
- D-Glucarate => 5-Dehydro-4-deoxy-D-glucarate + H2O in the cytosol. Glucarate dehydratase (EC 4.2.1.40), encoded by k141_35_380 or k141_35_381. Rhea 14573, 14574; KEGG R02752; MetaNetX MNXR100220.
- Galactitol 1-phosphate + NAD+ <=> H+ + NADH + D-Tagatose 6-phosphate in the cytosol. Galactitol-1-phosphate dehydrogenase (EC 1.1.1.251), encoded by k141_100_163 or k141_123_45 or k141_30_390 or k141_94_69. KEGG R05571; MetaNetX MNXR100275.
- ATP + D-Tagatose 6-phosphate => ADP + H+ + D-Tagatose 1,6-biphosphate in the cytosol. Phosphofructokinase (EC 2.7.1.11, 2.7.1.144, 2.7.1.56), encoded by k141_100_159 or k141_30_247 or k141_81_47. Rhea 12420, 12421; KEGG R03236; MetaNetX MNXR102509.
- Glycolate + Ubiquinone-8 => Glyoxylate + Ubiquinol-8 in the cytosol. Glycolate oxidase, encoded by k141_35_149 or (k141_35_149 and k141_35_150 and k141_35_151). MetaNetX MNXR100339.
- Glycolate + Menaquinone 8 => Glyoxylate + Menaquinol 8 in the cytosol. Glycolate oxidase, encoded by k141_35_149 or (k141_35_149 and k141_35_150 and k141_35_151). MetaNetX MNXR100340.
- 2-Demethylmenaquinone 8 + Glycolate => 2-Demethylmenaquinol 8 + Glyoxylate in the cytosol. Glycolate oxidase, encoded by k141_35_149 or (k141_35_149 and k141_35_150 and k141_35_151). MetaNetX MNXR100341.
- 3-Phosphohydroxypyruvate + H2O => Hydroxypyruvate + Phosphate in the cytosol. 3-phosphohydroxypyruvate phosphatase, encoded by k141_30_159.
- H+ + Hydroxypyruvate + NADH => (R)-Glycerate + NAD+ in the cytosol. Hydroxypyruvate reductase (NADH) (EC 1.1.1.26, 1.1.1.29, 1.1.1.81), encoded by k141_18_7 or k141_35_244 or k141_77_66 or k141_94_132. Rhea 17905, 17906; KEGG R01388; MetaNetX MNXR100325.
- H+ + Hydroxypyruvate + NADPH => (R)-Glycerate + NADP+ in the cytosol. Hydroxypyruvate reductase (NADPH) (EC 1.1.1.79, 1.1.1.81), encoded by k141_18_7 or k141_35_244 or k141_94_132. Rhea 18657, 18658; KEGG R01392; MetaNetX MNXR100336.
- Myo-Inositol + O2 <=> D-Glucuronate + H2O + H+ in the cytosol. Myo-Inositol:oxygen oxidoreductase (EC 1.13.99.1), encoded by k141_25_43. Rhea 23696, 23697; KEGG R01184; MetaNetX MNXR100839.
- D-Glucuronate <=> D-Fructuronate in the cytosol. Glucuronate isomerase (D-glucuronate) (EC 5.3.1.12), encoded by k141_35_35. Rhea 13049, 13050; KEGG R01482; MetaNetX MNXR100468.
- D-Mannonate + NAD+ <=> D-Fructuronate + H+ + NADH in the cytosol. Mannonate oxidoreductase (EC 1.1.1.57), encoded by k141_31_5 or k141_65_68. Rhea 15729, 15730; KEGG R02454; MetaNetX MNXR101389.
- H2O + Lactose => D-Galactose + D-Glucose in the cytosol. B-galactosidase (EC 3.2.1.108, 3.2.1.23), encoded by k141_100_119 or k141_117_60 or k141_35_51. Rhea 10076, 10077; KEGG R01100, R06114; MetaNetX MNXR101000.
- H2O + Lactose => D-Galactose + D-Glucose in the periplasm. B-galactosidase (EC 3.2.1.108, 3.2.1.23), encoded by k141_100_119. Rhea 10076, 10077; KEGG R01100, R06114; MetaNetX MNXR101000.
- L-Lyxose => L-Xylulose in the cytosol. Lyxose isomerase (EC 5.3.1.-), encoded by k141_81_34. KEGG R01906; MetaNetX MNXR138561.
- ATP + L-Xylulose => ADP + H+ + L-Xylulose 5-phosphate in the cytosol. L-xylulokinase (EC 2.7.1.53), encoded by k141_108_89 or k141_94_105. Rhea 18869, 18870; KEGG R01901; MetaNetX MNXR138925.
- D-Malate + NAD+ => CO2 + NADH + Pyruvate in the cytosol. Malate decarboxylating oxidoreductase (decarboxylating) (EC 1.1.1.83), encoded by k141_30_172. Rhea 18365, 18366; KEGG R00215; MetaNetX MNXR101339.
- H2O + 2(alpha-D-Mannosyl-6-phosphate)-D-glycerate => (R)-Glycerate + D-Mannose 6-phosphate in the cytosol. 2-O-alpha-mannosyl-6-phosphate-D-glycerate hydrolase (EC 3.2.1.170), no gene assigned. KEGG R09645; MetaNetX MNXR101397.
- H2O + D-Mannose 6-phosphate => D-Mannose + Phosphate in the cytosol. Mannose 6-phosphate phosphatase, encoded by k141_105_23 or k141_30_243 or k141_49_59 or k141_54_67. Rhea 28554, 28555; MetaNetX MNXR101671.
- ATP + D-Mannose => ADP + H+ + D-Mannose 6-phosphate in the cytosol. Hexokinase (D-mannose:ATP) (EC 2.7.1.1, 2.7.1.7), encoded by k141_127_102 or k141_18_93. Rhea 11028, 11029; KEGG R01326; MetaNetX MNXR95795.
- D-Mannose 1-phosphate <=> D-Mannose 6-phosphate in the cytosol. Phosphomannomutase (EC 5.4.2.8), encoded by k141_100_202 or k141_100_212 or k141_112_92. Rhea 11140, 11141; KEGG R01818; MetaNetX MNXR101729.
- H2O + 1-O-methyl-Beta-D-glucuronate => D-Glucuronate + Methanol in the cytosol. 1-O-Methyl-Beta-D-glucuronidase, encoded by k141_30_353.
- Methanol + NAD+ <=> Formaldehyde + H+ + NADH in the cytosol. Alcohol dehydrogenase (methanol) (EC 1.1.1.244), encoded by k141_127_133 or k141_30_238 or k141_94_95. Rhea 19401, 19402; KEGG R00605; MetaNetX MNXR95708.
- D-Mannonate => 2-Dehydro-3-deoxy-D-gluconate + H2O in the cytosol. D-mannonate hydrolyase (EC 4.2.1.8), encoded by k141_65_69. Rhea 20097, 20098; KEGG R05606; MetaNetX MNXR138624.
- 2-Oxobutanoate + CoA => Formate + Propanoyl-CoA in the cytosol. 2-Oxobutanoate formate lyase (EC 2.3.1.54), encoded by k141_80_36 or k141_81_85 or k141_98_9 or (k141_35_15 and k141_80_35) or (k141_54_65 and k141_81_85) or (k141_80_35 and k141_80_36) or (k141_80_35 and k141_80_36 and k141_98_9). Rhea 28054, 28055; KEGG R06987; MetaNetX MNXR102135.
- Formyl-CoA(4-) + Oxalate <=> Formate + Oxalyl-CoA in the cytosol. Formyl-CoA Transferase (EC 2.8.3.16), encoded by k141_116_110. Rhea 16545, 16546; KEGG R07290; MetaNetX MNXR99616.
- H+ + Oxalyl-CoA => CO2 + Formyl-CoA(4-) in the cytosol. Oxalyl-CoA decarboxylase (EC 4.1.1.8), encoded by k141_116_109. Rhea 19333, 19334; KEGG R01908; MetaNetX MNXR102239.
- H+ + NADPH + O2 + Phenylacetyl-CoA => H2O + NADP+ + Ring 1,2-epoxyphenylacetyl-CoA in the cytosol. Ring 1,2-phenylacetyl-CoA epoxidase (NADPH), encoded by k141_54_11. MetaNetX MNXR102314.
- Ring 1,2-epoxyphenylacetyl-CoA <=> 2-oxepin-2(3H)-ylideneacetyl-CoA in the cytosol. Ring 1,2-epoxyphenylacetyl-CoA isomerase (oxepin-CoA forming), encoded by k141_116_15. MetaNetX MNXR103993.
- 2-oxepin-2(3H)-ylideneacetyl-CoA + 2 H2O + NADP+ => 3-oxo-5,6-dehydrosuberyl-CoA + 2 H+ + NADPH in the cytosol. Oxepin-CoA hydrolase/ 3-oxo-5,6-dehydrosuberyl-CoA semialdehyde dehydrogenase (NADP+), no gene assigned. Rhea 34875, 34876; MetaNetX MNXR102240.
- 3-oxo-5,6-dehydrosuberyl-CoA + CoA => 2,3-dehydroadipyl-CoA + Acetyl-CoA in the cytosol. 3-oxo-5,6-dehydrosuberyl-CoA thiolase (EC 2.3.1.223), encoded by k141_105_6 or (k141_105_6 and k141_116_15). Rhea 34439, 34440; MetaNetX MNXR102241.
- 2,3-dehydroadipyl-CoA + H2O <=> (3S)-3-Hydroxyadipyl-CoA in the cytosol. 2,3-dehydroadipyl-CoA hydratase (EC 4.2.1.17), encoded by k141_105_5 or k141_108_63 or k141_116_90. Rhea 34863, 34864; MetaNetX MNXR97357.
- Acetoacetate + Acetyl-CoA => Acetoacetyl-CoA + Acetate in the cytosol. Acetyl-CoA:acetoacetyl-CoA transferase (EC 2.8.3.8, 2.8.3.9), encoded by k141_30_276 or (k141_100_30 and k141_100_31). Rhea 27806, 27807; KEGG R01359; MetaNetX MNXR95193.
- Acetyl-CoA + Hexanoate (n-C6:0) => Acetate + Hexanoyl-CoA (n-C6:0CoA) in the cytosol. Acetyl-CoA:hexanoate-CoA transferase (EC 2.8.3.8), encoded by k141_100_30 and k141_100_31. MetaNetX MNXR100751.
- 6 H2O + Myo-Inositol hexakisphosphate => Myo-Inositol + 6 Phosphate in the periplasm. Phytase (periplasm), encoded by k141_29_35. MetaNetX MNXR102659.
- H+ + D-Lactaldehyde + NADPH => (R)-Propane-1,2-diol + NADP+ in the cytosol. Propane-1,2-diol:NADP+ 1-oxidoreductase (EC 1.1.1), encoded by k141_117_42 or k141_35_112. MetaNetX MNXR103108.
- H+ + NADH + O2 + Phenylpropanoate => Cis-3-(3-carboxyethyl)-3,5-cyclohexadiene-1,2-diol + NAD+ in the cytosol. Phenylpropanoate Dioxygenase (EC 1.14.12.19), encoded by k141_116_276 and k141_116_277 and k141_116_278 and k141_116_280. Rhea 20357, 20358; MetaNetX MNXR103134.
- Cis-3-(3-carboxyethyl)-3,5-cyclohexadiene-1,2-diol + NAD+ => 3-(2,3-Dihydroxyphenyl)propanoate + H+ + NADH in the cytosol. 2,3-dihydroxyphenylpropionate dehydrogenase (EC 1.3.1.87), encoded by k141_116_279. Rhea 25062, 25063; MetaNetX MNXR97434.
- H2O + Alpha-D-Ribose 5-phosphate => Phosphate + D-Ribose in the periplasm. Ribose 5-phosphate phosphatase, encoded by k141_123_50 or k141_127_113. MetaNetX MNXR103410.
- L-Rhamnose <=> L-Rhamnulose in the cytosol. L-rhamnose isomerase (EC 5.3.1.14), encoded by k141_81_34. Rhea 23160, 23161; KEGG R02437; MetaNetX MNXR104038.
- ATP + L-Rhamnulose => ADP + H+ + L-Rhamnulose 1-phosphate in the cytosol. Rhamnulokinase (EC 2.7.1.5), encoded by k141_81_35. Rhea 20117, 20118; KEGG R03014; MetaNetX MNXR104039.
- H2O + D-Ribulose 5-phosphate => Phosphate + D-Ribulose in the cytosol. Ribulose-5-Phosphate Phosphatase, encoded by k141_116_43.
- H2O + Sucrose => D-Fructose + D-Glucose in the cytosol. Sucrose hydrolyzing enzyme (EC 2.4.1.10, 2.4.1.4, 2.4.1.9, 3.2.1.10, 3.2.1.20, 3.2.1.26, 3.2.1.48), encoded by k141_116_99 or k141_65_141. KEGG R00801, R06087; MetaNetX MNXR104638.
- ATP + D-Tagatose-1-phosphate => ADP + 3 H+ + D-Tagatose 1,6-biphosphate in the cytosol. D Tagatose 1 phosphate kinase, encoded by k141_30_247. MetaNetX MNXR104664.
- L-tartrate => H2O + Oxaloacetate in the cytosol. L(+)-tartrate dehydratase (EC 4.2.1.32), encoded by k141_35_64 and k141_35_65. Rhea 15413, 15414; KEGG R00339; MetaNetX MNXR104718.
- 2-Oxoglutarate + O2 + Taurine => Aminoacetaldehyde + CO2 + H+ + Sulfite + Succinate in the cytosol. Taurine dioxygenase (EC 1.14.11.17), encoded by k141_127_125. Rhea 15909, 15910; KEGG R05320; MetaNetX MNXR104730.
- H2O + Trehalose => 2 D-Glucose in the periplasm. Alpha,alpha-trehalase (periplasm) (EC 3.2.1.28), encoded by k141_72_32. Rhea 20868, 20869; KEGG R00010, R06103; MetaNetX MNXR95163.
- H2O + UDP-N-acetyl-D-galactosamine => N-Acetyl-D-galactosamine 1-phosphate + 2 H+ + UMP in the periplasm. UDP-N-acetyl-D-galactosamine pyrophosphohydrolase (periplasm) (EC 3.6.1.45), encoded by k141_127_15. MetaNetX MNXR105017.
- N-Acetyl-D-galactosamine 1-phosphate + H2O => N-Acetyl-D-galactosamine + Phosphate in the periplasm. N-acetyl-D-galactosamine 1-phosphatase (periplasm) (EC 3.1.3.10), no gene assigned. MetaNetX MNXR95233.
- H2O + UDP-N-acetyl-D-glucosamine => N-Acetyl-D-glucosamine 1-phosphate + 2 H+ + UMP in the periplasm. UDP-N-acetyl-D-glucosamine pyrophosphohydrolase (periplasm) (EC 3.6.1.45), encoded by k141_127_15. MetaNetX MNXR105020.
- H2O + UDPgalactose => Alpha-D-Galactose 1-phosphate + 2 H+ + UMP in the periplasm. UDPgalactose pyrophosphohydrolase (EC 3.6.1.45), encoded by k141_127_15. MetaNetX MNXR105060.
- Alpha-D-Galactose 1-phosphate + H2O => D-Galactose + Phosphate in the periplasm. D-galactose 1-phosphatase (EC 3.1.3.94), encoded by k141_29_22. Rhea 29315, 29316; KEGG R10622; MetaNetX MNXR99922.
- H2O + UDPglucose => D-Glucose 1-phosphate + 2 H+ + UMP in the periplasm. UDPglucose pyrophosphohydrolase (EC 3.6.1.45, 3.6.1.8, 3.6.1.9), encoded by k141_127_15. Rhea 29555, 29556; KEGG R00287; MetaNetX MNXR143430.
- H2O + UDP-D-glucuronate => D-Glucuronate 1-phosphate + 2 H+ + UMP in the periplasm. UDP-D-glucuronate pyrophosphohydrolase (periplasm), encoded by k141_127_15. Rhea 29559, 29560; MetaNetX MNXR105055.
- H2O + Uridine => D-Ribose + Uracil in the cytosol. Uridine hydrolase (EC 3.2.2.3), encoded by k141_100_90 or k141_108_57 or k141_118_81. Rhea 15577, 15578; KEGG R01080; MetaNetX MNXR105161.
- FAD + Pentanoyl-CoA <=> FADH2 + Pent-2-enoyl-CoA in the cytosol. Acyl-CoA dehydrogenase (pentanoyl-CoA), encoded by k141_108_66 or k141_75_6. Rhea 43456, 43457; MetaNetX MNXR105196.
- D-Xylose <=> D-Xylulose in the cytosol. Xylose isomerase (EC 5.3.1.5), encoded by k141_94_120. Rhea 22816, 22817; KEGG R01432; MetaNetX MNXR105253.
- ATP + D-Xylulose => ADP + H+ + D-Xylulose 5-phosphate in the cytosol. Xylulokinase (EC 2.7.1.17), encoded by k141_108_89 or k141_94_121. Rhea 10964, 10965; KEGG R01639; MetaNetX MNXR105255.
- Gamma-glutamyl-gamma-butyraldehyde + H2O + NADP+ <=> Gamma-glutamyl-gamma aminobutyric acid + 2 H+ + NADPH in the cytosol. Gamma-glutamyl-gamma aminobutyric acid dehydrogenase (EC 1.2.1.-), encoded by k141_72_138. Rhea 28410, 28411; KEGG R07418; MetaNetX MNXR100113.
- Gamma-glutamyl-gamma aminobutyric acid + H2O => 4-Aminobutanoate + L-Glutamate in the cytosol. Gamma-glutamyl-gamma-aminobutyric acid hydrolase (EC 3.5.1.94), encoded by k141_72_136. Rhea 19737, 19738; KEGG R07419; MetaNetX MNXR100114.
- ATP + L-Glutamate + Putrescine => ADP + Gamma-glutamyl-putrescine + H+ + Phosphate in the cytosol. Gamma glutamyl putrescine synthase (EC 6.3.1.11), encoded by k141_72_135. MetaNetX MNXR100132.
- Gamma-glutamyl-putrescine + H2O + O2 => Gamma-glutamyl-gamma-butyraldehyde + Hydrogen peroxide + Ammonium in the cytosol. Gamma glutamyl putrescine oxidase, encoded by k141_72_139. MetaNetX MNXR100131.